Transport of unknown mechanism in an organism or community that the file does not name
Subsystem of SRR9205994.asm1 (Gibbons-Lab/2021_microbiome_course_data), a genome-scale metabolic model of an organism or community that the file does not name. It holds 3 reactions.
The model file names no subsystems; reactions are grouped by the subsystem or pathway that their identifiers have in BiGG, VMH, KEGG or MetaCyc, so a group may be only a fragment of its pathway.

1. Acetamide transport, extracellular (ADtr)
   Acetamide [extracellular space] => Acetamide [cytosol]
   MetaNetX MNXR95496

2. Release of biotin across the basolatral membrane (BTNTe)
   Biotin [cytosol] <=> Biotin [extracellular space]
   Rhea 28458, 28459; MetaNetX MNXR96333

3. DH23t
   2,3-Dihydroxybenzoate [cytosol] + H+ [cytosol] => 2,3-dihydroxybenzoate [extracellular space]